One subsystem of SRR9220567.asm1 (Gibbons-Lab/2021_microbiome_course_data), a genome-scale metabolic model of an organism or community that the file does not name: 12 reactions and 18 genes.
The model file names no subsystems; reactions are grouped by the subsystem or pathway that their identifiers have in BiGG, VMH, KEGG or MetaCyc, so a group may be only a fragment of its pathway.

1. Methylcrotonoyl-CoA carboxylase, EC 6.4.1.4
   3-Methylbut-2-enoyl-CoA + ATP + Bicarbonate → 3-Methylglutaconyl-CoA + ADP + H+ + Phosphate  (cytosol)
   Genes: k141_199_11

2. Methylglutaconyl-CoA hydratase, EC 4.2.1.18
   3-Methylglutaconyl-CoA + H2O ⇌ Hydroxymethylglutaryl CoA  (cytosol)
   Genes: k141_292_57 or k141_429_4

3. MCTC_1
   3-Methylbut-2-enoyl-CoA + ATP + Bicarbonate → 3-Methylglutaconyl-CoA + ADP + Phosphate + H+  (cytosol)
   Genes: k141_281_15

4. 2-oxoisovalerate dehydrogenase (acylating; 4-methyl-2-oxopentaoate), EC 1.2.1.25
   4-Methyl-2-oxopentanoate + Coenzyme A + Nicotinamide adenine dinucleotide ⇌ CO2 + Isovaleryl-CoA + Nicotinamide adenine dinucleotide - reduced  (cytosol)
   Genes: (k141_286_6 and k141_65_25) or (k141_286_6 and k141_82_22) or (k141_65_24 and k141_65_25)

5. 2-oxoisovalerate dehydrogenase (acylating; 3-methyl-2-oxobutanoate), EC 1.2.1.25
   3-Methyl-2-oxobutanoate + Coenzyme A + Nicotinamide adenine dinucleotide → CO2 + Isobutyryl-CoA + Nicotinamide adenine dinucleotide - reduced  (cytosol)
   Genes: (k141_286_6 and k141_65_25) or (k141_286_6 and k141_82_22) or (k141_65_24 and k141_65_25)

6. R02661
   Flavin adenine dinucleotide oxidized + Isobutyryl-CoA ⇌ 2-Methylprop-2-enoyl-CoA + Flavin adenine dinucleotide reduced  (cytosol)
   Genes: k141_283_24

7. 3-hydroxyacyl-CoA dehydratase (3-hydroxyisobutyryl-CoA) (mitochondria), EC 4.2.1.17
   2-Methylprop-2-enoyl-CoA + H2O → (S)-3-Hydroxyisobutyryl-CoA  (cytosol)
   Genes: k141_223_10 or k141_429_4 or k141_429_5

8. 2-oxoisovalerate dehydrogenase (acylating; 3-methyl-2-oxopentanoate), EC 1.2.1.25
   (S)-3-Methyl-2-oxopentanoate + Coenzyme A + Nicotinamide adenine dinucleotide → 2-Methylbutanoyl-CoA + CO2 + Nicotinamide adenine dinucleotide - reduced  (cytosol)
   Genes: (k141_286_6 and k141_65_25) or (k141_286_6 and k141_82_22) or (k141_65_24 and k141_65_25)

9. 2-oxoisovalerate dehydrogenase (acylating; 3-methyl-2-oxopentanoate), EC 1.3.99.3
   2-Methylbutanoyl-CoA + Flavin adenine dinucleotide oxidized → Trans-2-Methylbut-2-enoyl-CoA + Flavin adenine dinucleotide reduced  (cytosol)
   Genes: k141_283_24

10. 2 Methylprop 2 enoyl CoA  2 Methylbut 2 enoyl CoA, EC 4.2.1.17
   Trans-2-Methylbut-2-enoyl-CoA + H2O → (S)-3-Hydroxy-2-methylbutyryl-CoA  (cytosol)
   Genes: k141_223_10 or k141_429_4 or k141_429_5

11. 3 hydroxyacyl CoA dehydrogenase  2 Methylacetoacetyl CoA, EC 1.1.1.178, 1.1.1.35
   (S)-3-Hydroxy-2-methylbutyryl-CoA + Nicotinamide adenine dinucleotide ⇌ 2-Methyl-3-acetoacetyl-CoA + H+ + Nicotinamide adenine dinucleotide - reduced  (cytosol)
   Genes: k141_281_30 or k141_429_3 or k141_524_101

12. 2-Methylacetyl-CoA thiolase, EC 2.3.1.16, 2.3.1.9
   2-Methyl-3-acetoacetyl-CoA + Coenzyme A → Acetyl-CoA + Propanoyl-CoA  (cytosol)
   Genes: k141_223_51 or k141_281_29 or k141_429_1 or k141_98_72

Subsystem: Valine, leucine and isoleucine degradation